initial_model (xw685813-arch/ecixeh674): Folate biosynthesis
Organism: an organism or community that the file does not name
12 reactions and 8 genes.
The model file names no subsystems; reactions are grouped by the subsystem or pathway that their identifiers have in BiGG, VMH, KEGG or MetaCyc, so a group may be only a fragment of its pathway.

reaction | equation | compartment | EC | gene rule | PMID
rxn01257_c0: chorismate:L-glutamine aminotransferase | L-Glutamine + Chorismate <=> L-Glutamate + ADC | cytosol | 2.6.1.85 | Y3.CDS.1610 | -
rxn01603_c0: 7,8-dihydropteroate:L-glutamate ligase (ADP-forming) | ATP + L-Glutamate + Dihydropteroate => ADP + Phosphate + H+ + Dihydrofolate | cytosol | 6.3.2.17, 6.3.2.12 | Y3.CDS.1809 | -
rxn00689_c0: Tetrahydrofolate:L-glutamate gamma-ligase (ADP-forming) | ATP + L-Glutamate + Tetrahydrofolate => ADP + Phosphate + H+ + THF-L-glutamate | cytosol | 6.3.2.17 | Y3.CDS.1809 | -
rxn00302_c0: GTP 8,9-hydrolase | H2O + GTP => Formamidopyrimidine nucleoside triphosphate | cytosol | 3.5.4.16 | Y3.CDS.2528 | -
rxn03419_c0: formamidopyrimidine nucleoside triphosphate amidohydrolase | H2O + Formamidopyrimidine nucleoside triphosphate <=> Formate + H+ + 2,5-Diaminopyrimidine nucleoside triphosphate | cytosol | 3.5.4.16 | Y3.CDS.2528 | -
rxn03421_c0: 2,5-Diaminopyrimidine nucleoside triphosphate mutase | 2,5-Diaminopyrimidine nucleoside triphosphate <=> 2,5-Diamino-6-(5'-triphosphoryl-3',4'-trihydroxy-2'-oxopentyl)- amino-4-oxopyrimidine | cytosol | 3.5.4.16 | Y3.CDS.2528 or Y3.CDS.1037 | -
rxn03174_c0: 2-Amino-4-hydroxy-6-(erythro-1,2,3-trihydroxypropyl) dihydropteridine triphosphate hydrolase | 2,5-Diamino-6-(5'-triphosphoryl-3',4'-trihydroxy-2'-oxopentyl)- amino-4-oxopyrimidine => H2O + 7,8-Dihydroneopterin 3'-triphosphate | cytosol | 3.5.4.16 | Y3.CDS.2528 or Y3.CDS.1340 | -
rxn03167_c0: 2-Amino-4-hydroxy-6-(erythro-1,2,3-trihydroxypropyl) | 3 H2O + 7,8-Dihydroneopterin 3'-triphosphate => 3 Phosphate + 3 H+ + Dihydroneopterin | cytosol | 3.1.3.1 | - | -
rxn02504_c0: 2-amino-4-hydroxy-6-(D-erythro-1,2,3-trihydroxypropyl)-7,8-dihydropteridine glycolaldehyde-lyase | Dihydroneopterin <=> Glycolaldehyde + 6-hydroxymethyl dihydropterin | cytosol | 4.1.2.25 | Y3.CDS.2530 | -
rxn02503_c0: ATP:2-amino-4-hydroxy-6-hydroxymethyl-7,8-dihydropteridine 6'-pyrophosphotransferase | ATP + 6-hydroxymethyl dihydropterin => AMP + H+ + 2-Amino-4-hydroxy-6-hydroxymethyl-7-8-dihydropteridinediphosphate | cytosol | 2.7.6.3 | Y3.CDS.2531 | -
rxn02201_c0: 2-amino-4-hydroxy-6-hydroxymethyl-7,8-dihydropteridine-diphosphate:4-aminobenzoate 2-amino-4-hydroxydihydropteridine-6-methenyltransferase | ABEE + 2-Amino-4-hydroxy-6-hydroxymethyl-7-8-dihydropteridinediphosphate => PPi + H+ + Dihydropteroate | cytosol | 2.5.1.15 | Y3.CDS.2529 or Y3.CDS.2531 | -
rxn02200_c0: 2-amino-4-hydroxy-6-hydroxymethyl-7,8-dihydropteridine:4-aminobenzoate 2-amino-4-hydroxydihydropteridine-6-methenyltransferase | ABEE + 6-hydroxymethyl dihydropterin <=> H2O + Dihydropteroate | cytosol | 2.5.1.15 | Y3.CDS.2529 or Y3.CDS.2531 | -